AGORA2 Bacillus cereus VD048: Glycerophospholipid metabolism (part 1 of 2)
Organism: Bacillus cereus VD048
201 reactions and 80 genes.

reaction | equation | compartment | EC | gene rule | PMID
14-methyl-hexa-decanoyl-ACP[acyl-carrier-protein] transferase | 14-methyl-hexa-decanoyl-ACP + CoA <-> acyl carrier protein + fa12coa,Anteiso-C17:0 CoA Anteisoheptadecanoyl-CoA | cytosol | 2.3.1.180 | IIG_RS05160 or WP_002014512.1 | -
2-methylbutanoyl-CoA[acyl-carrier-protein] transferase | 2-methylbutanoyl-CoA(4-) + acyl carrier protein <-> 2-methylbutanoyl-ACP,2-methylbutyryl-ACP + CoA | cytosol | 2.3.1.180 | IIG_RS05160 or WP_002014512.1 | -
12-methyl-tetra-decanoyl-ACP[acyl-carrier-protein] transferase | 12-methyl-tetra-decanoyl-ACP + CoA <-> acyl carrier protein + fa4coa,Anteiso-C15:0 CoA Anteisopentadecanoyl-CoA | cytosol | 2.3.1.180 | WP_002014512.1 or IIG_RS05160 | -
2-methylpropionyl-CoA[acyl-carrier-protein] transferase | acyl carrier protein + isobutyryl-CoA(4-) <-> 2-methylpropionyl-ACP,isobutyryl-ACP + CoA | cytosol | 2.3.1.180 | WP_002014512.1 or IIG_RS05160 | -
14-methyl-pentadecanoyl-ACP[acyl-carrier-protein] transferase | 14-methyl-pentadecanoyl-ACP + CoA <-> acyl carrier protein + fa6coa,Iso-C16:0 CoA Isohexadecanoyl-CoA | cytosol | 2.3.1.180 | IIG_RS05160 or WP_002014512.1 | -
15-methyl-hexa-decanoyl-ACP[acyl-carrier-protein] transferase | 15-methyl-hexa-decanoyl-ACP + CoA <-> acyl carrier protein + fa11coa, Iso-C17:0 CoA Isoheptadecanoyl-CoA | cytosol | 2.3.1.180 | IIG_RS05160 or WP_002014512.1 | -
13-methyl-tetra-decanoyl-ACP[acyl-carrier-protein] transferase | 13-methyl-tetra-decanoyl-ACP + CoA <-> acyl carrier protein + fa3coa,Iso-C15:0 CoA Isopentadecanoyl-CoA | cytosol | 2.3.1.180 | IIG_RS05160 or WP_002014512.1 | -
12-methyl-tridecanoyl-ACP[acyl-carrier-protein] transferase | 12-methyl-tridecanoyl-ACP + CoA <-> acyl carrier protein + fa1coa,Iso-C14:0 CoA Isotetradecanoyl-CoA | cytosol | 2.3.1.180 | WP_002014512.1 or IIG_RS05160 | -
3-methylbutanoyl-CoA[acyl-carrier-protein] transferase | acyl carrier protein + Isovaleryl-CoA <-> 3-methylbutanoyl-ACP,isovaleryl-ACP + CoA | cytosol | 2.3.1.180 | IIG_RS05160 or WP_002014512.1 | -
hexadecanoyl-ACP[acyl-carrier-protein] transferase | CoA + Palmitoyl-ACP (n-C16:0ACP) <-> acyl carrier protein + Palmitoyl-CoA (n-C16:0CoA) | cytosol | 2.3.1.180 | IIG_RS05160 or WP_002014512.1 | -
stearyl-ACP[acyl-carrier-protein] transferase | CoA + Octadecanoyl-ACP (n-C18:0ACP) <-> acyl carrier protein + Stearoyl-CoA (n-C18:0CoA) | cytosol | 2.3.1.180 | IIG_RS05160 or WP_002014512.1 | -
tetradecanoyl-ACP[acyl-carrier-protein] transferase | CoA + Myristoyl-ACP (n-C14:0ACP) <-> acyl carrier protein + Tetradecanoyl-CoA (n-C14:0CoA) | cytosol | 2.3.1.180 | IIG_RS05160 or WP_002014512.1 | -
myristoyl-1-acylglycerol-3-phosphate O-acyltransferase | 1-tetradecanoyl-sn-glycerol 3-phosphate + Tetradecanoyl-CoA (n-C14:0CoA) -> CoA + 1,2-ditetradecanoyl-sn-glycerol 3-phosphate | cytosol | 2.3.1.51 | WP_002091412.1 or IIG_RS28565 or IIG_RS13380 or WP_002165888.1 | -
CDP-diacylglycerol synthetase (n-C14:0) | CTP + H+ + 1,2-ditetradecanoyl-sn-glycerol 3-phosphate -> CDP-1,2-ditetradecanoylglycerol + Diphosphate | cytosol | 2.7.7.41 | WP_002088171.1 or IIG_RS05310 | -
Phosphatidylglycerol synthase (n-C14:0) | CDP-1,2-ditetradecanoylglycerol + Glycerol 3-phosphate -> CMP + H+ + Phosphatidylglycerophosphate (ditetradecanoyl, n-C14:0) | cytosol | 2.7.8.5 | IIG_RS05765 or WP_002014596.1 | -
phosphatidylglycerol phosphate phosphatase (n-C14:0) | H2O + Phosphatidylglycerophosphate (ditetradecanoyl, n-C14:0) -> Phosphatidylglycerol (ditetradecanoyl, n-C14:0) + phosphate | cytosol | 3.1.3.27 | WP_002015902.1 or (IIG_RS13090 or IIG_RS00760 or IIG_RS17525) | -
myristoyl-cardiolipin synthase | 2 Phosphatidylglycerol (ditetradecanoyl, n-C14:0) <-> cardiolipin (tetratetradecanoyl, n-C14:0) + Glycerol | cytosol | 2.7.8.- | IIG_RS17960 or IIG_RS27765 or IIG_RS21500 or IIG_RS15265 or IIG_RS14050 | -
palmitoyl-cardiolipin synthase | 2 Phosphatidylglycerol (dihexadecanoyl, n-C16:0) <-> cardiolipin (tetrahexadecanoyl, n-C16:0) + Glycerol | cytosol | 2.7.8.- | IIG_RS15265 or IIG_RS21500 or IIG_RS14050 or IIG_RS17960 or IIG_RS27765 | -
stearoyl-cardiolipin synthase | 2 Phosphatidylglycerol (dioctadecanoyl, n-C18:0) <-> cardiolipin (tetraoctadecanoyl, n-C18:0) + Glycerol | cytosol | 2.7.8.- | IIG_RS17960 or IIG_RS27765 or IIG_RS21500 or IIG_RS15265 or IIG_RS14050 | -
anteisopentadecanoyl-cardiolipin synthase | 2 Phosphatidylglycerol (12-methyl-tetradecanoyl, anteiso-C15) <-> cardiolipin (12-methyl-tetradecanoyl, anteiso-C15) + Glycerol | cytosol | 2.7.8.- | IIG_RS27765 or IIG_RS17960 or IIG_RS14050 or IIG_RS21500 or IIG_RS15265 | -
anteisoheptadecanoyl-cardiolipin synthase | 2 Phosphatidylglycerol (14-methyl-hexadecanoyl, anteiso-C17) <-> cardiolipin (14-methyl-hexadecanoyl, anteiso-C17) + Glycerol | cytosol | 2.7.8.- | IIG_RS21500 or IIG_RS15265 or IIG_RS14050 or IIG_RS17960 or IIG_RS27765 | -
isotetradecanoyl-cardiolipin synthase | 2 Phosphatidylglycerol (12-methyltridecanoyl, iso-C14) <-> cardiolipin (12-methyl-tridecanoyl, iso-C14) + Glycerol | cytosol | 2.7.8.- | IIG_RS27765 or IIG_RS17960 or IIG_RS14050 or IIG_RS15265 or IIG_RS21500 | -
isopentadecanoyl-cardiolipin synthase | 2 Phosphatidylglycerol (13-methyltetradecanoyl, iso-C15) <-> cardiolipin (13-methyl-tetradecanoyl, iso-C15) + Glycerol | cytosol | 2.7.8.- | IIG_RS27765 or IIG_RS17960 or IIG_RS14050 or IIG_RS21500 or IIG_RS15265 | -
isohexadecanoyl-cardiolipin synthase | 2 Phosphatidylglycerol (14-methylpentadecanoyl, iso-C16) <-> cardiolipin (14-methyl-pentadecanoyl, iso-C16) + Glycerol | cytosol | 2.7.8.- | IIG_RS17960 or IIG_RS27765 or IIG_RS21500 or IIG_RS15265 or IIG_RS14050 | -
isoheptadecanoyl-cardiolipin synthase | 2 Phosphatidylglycerol (15-methyl-hexadecanoyl, iso-C17) <-> cardiolipin (15-methyl-hexadecanoyl, iso-C17) + Glycerol | cytosol | 2.7.8.- | IIG_RS14050 or IIG_RS21500 or IIG_RS15265 or IIG_RS27765 or IIG_RS17960 | -
Glycerol Kinase | ATP + Glycerol -> ADP + Glycerol 3-phosphate + H+ | cytosol | 2.7.1.30 | WP_002011107.1 or IIG_RS18755 | -
glycerol-3-phosphate acyltransferase (C12:0) | Dodecanoyl-ACP (n-C12:0ACP) + Glycerol 3-phosphate -> 1-acyl-sn-glycerol 3-phosphate(2-) + acyl carrier protein | cytosol | 2.3.1.15 | (WP_002085555.1 or WP_002014306.1) or (IIG_RS05155 and IIG_RS06785) | -
1-tetradecanoyl-sn-glycerol 3-phosphate O-acyltransferase (n-C12:0) | 1-acyl-sn-glycerol 3-phosphate(2-) + Dodecanoyl-ACP (n-C12:0ACP) -> acyl carrier protein + 1,2-didodecanoyl-sn-glycerol 3-phosphate | cytosol | 2.3.1.51 | IIG_RS28565 or IIG_RS13380 or WP_002091412.1 or WP_002165888.1 | -
CDP-diacylglycerol synthetase (n-C12:0) | CTP + H+ + 1,2-didodecanoyl-sn-glycerol 3-phosphate -> CDP-1,2-didodecanoylglycerol + Diphosphate | cytosol | 2.7.7.41 | WP_002088171.1 or IIG_RS05310 | -
Phosphatidylglycerol synthase (n-C12:0) | CDP-1,2-didodecanoylglycerol + Glycerol 3-phosphate -> CMP + H+ + Phosphatidylglycerophosphate (didodecanoyl, n-C12:0) | cytosol | 2.7.8.5 | IIG_RS05765 or WP_002014596.1 | -
phosphatidylglycerol phosphate phosphatase (n-C14:0) | H2O + Phosphatidylglycerophosphate (didodecanoyl, n-C12:0) -> Phosphatidylglycerol (didodecanoyl, n-C12:0) + phosphate | cytosol | 3.1.3.27 | WP_002015902.1 or (IIG_RS17525 or IIG_RS00760 or IIG_RS13090) | -
Phosphatidylserine syntase (n-C12:0) | CDP-1,2-didodecanoylglycerol + L-serine -> CMP + H+ + phosphatidylserine (didodecanoyl, n-C12:0) | cytosol | 2.7.8.8 | IIG_RS16880 or WP_002011698.1 or IIG_RS11460 or WP_002136532.1 | -
Phosphatidylserine decarboxylase (n-C12:0) | H+ + phosphatidylserine (didodecanoyl, n-C12:0) -> CO2 + phosphatidylethanolamine (didodecanoyl, n-C12:0) | cytosol | 4.1.1.65 | IIG_RS02755 | -
Lysophospholipase L1 (2-acylglycerophosphotidate, n-C12:0) | 1-acyl-sn-glycerol 3-phosphate(2-) + H2O -> laurate + Glycerol 3-phosphate + H+ | cytosol | 3.1.1.5 | IIG_RS14915 or IIG_RS00770 | -
glycerol-3-phosphate acyltransferase (C14:0) | Glycerol 3-phosphate + Myristoyl-ACP (n-C14:0ACP) -> 1-tetradecanoyl-sn-glycerol 3-phosphate + acyl carrier protein | cytosol | 2.3.1.15 | (WP_002014306.1 or WP_002085555.1) or (IIG_RS06785 and IIG_RS05155) | -
1-tetradecanoyl-sn-glycerol 3-phosphate O-acyltransferase (n-C14:0) | 1-tetradecanoyl-sn-glycerol 3-phosphate + Myristoyl-ACP (n-C14:0ACP) -> acyl carrier protein + 1,2-ditetradecanoyl-sn-glycerol 3-phosphate | cytosol | 2.3.1.51 | WP_002165888.1 or WP_002091412.1 or IIG_RS13380 or IIG_RS28565 | -
Lysophospholipase L1 (2-acylglycerophosphotidate, n-C14:0) | 1-tetradecanoyl-sn-glycerol 3-phosphate + H2O -> Glycerol 3-phosphate + H+ + tetradecanoate (n-C14:0) | cytosol | 3.1.1.5 | IIG_RS14915 or IIG_RS00770 | -
glycerol-3-phosphate acyltransferase (C14:1) | Glycerol 3-phosphate + cis-tetradec-7-enoyl-[acyl-carrier protein] (n-C14:1) -> 1-tetradec-7-enoyl-sn-glycerol 3-phosphate + acyl carrier protein | cytosol | 2.3.1.15 | (WP_002085555.1 or WP_002014306.1) or (IIG_RS05155 and IIG_RS06785) | -
1-tetradec-7-enoyl-sn-glycerol 3-phosphate O-acyltransferase (n-C14:1) | 1-tetradec-7-enoyl-sn-glycerol 3-phosphate + cis-tetradec-7-enoyl-[acyl-carrier protein] (n-C14:1) -> acyl carrier protein + 1,2-ditetradec-7-enoyl-sn-glycerol 3-phosphate | cytosol | 2.3.1.51 | IIG_RS13380 or IIG_RS28565 or WP_002091412.1 or WP_002165888.1 | -
CDP-diacylglycerol synthetase (n-C14:1) | CTP + H+ + 1,2-ditetradec-7-enoyl-sn-glycerol 3-phosphate -> CDP-1,2-ditetradec-7-enoylglycerol + Diphosphate | cytosol | 2.7.7.41 | IIG_RS05310 or WP_002088171.1 | -
Phosphatidylglycerol synthase (n-C14:1) | CDP-1,2-ditetradec-7-enoylglycerol + Glycerol 3-phosphate -> CMP + H+ + Phosphatidylglycerophosphate (ditetradec-7-enoyl, n-C14:1) | cytosol | 2.7.8.5 | WP_002014596.1 or IIG_RS05765 | -
phosphatidylglycerol phosphate phosphatase (n-C14:1) | H2O + Phosphatidylglycerophosphate (ditetradec-7-enoyl, n-C14:1) -> Phosphatidylglycerol (ditetradec-7-enoyl, n-C14:1) + phosphate | cytosol | 3.1.3.27 | WP_002015902.1 or (IIG_RS00760 or IIG_RS17525 or IIG_RS13090) | -
Phosphatidylserine syntase (n-C14:1) | CDP-1,2-ditetradec-7-enoylglycerol + L-serine -> CMP + H+ + phosphatidylserine (ditetradec-7-enoyl, n-C14:1) | cytosol | 2.7.8.8 | WP_002011698.1 or IIG_RS16880 or IIG_RS11460 or WP_002136532.1 | -
Phosphatidylserine decarboxylase (n-C14:1) | H+ + phosphatidylserine (ditetradec-7-enoyl, n-C14:1) -> CO2 + phosphatidylethanolamine (ditetradec-7-enoyl, n-C14:1) | cytosol | 4.1.1.65 | IIG_RS02755 | -
Lysophospholipase L1 (2-acylglycerophosphotidate, n-C14:1) | 1-tetradec-7-enoyl-sn-glycerol 3-phosphate + H2O -> Glycerol 3-phosphate + H+ + tetradecenoate (n-C14:1) | cytosol | 3.1.1.5 | IIG_RS00770 or IIG_RS14915 | -
glycerol-3-phosphate acyltransferase (C16:0) | Glycerol 3-phosphate + Palmitoyl-ACP (n-C16:0ACP) -> 1-hexadecanoyl-sn-glycerol 3-phosphate + acyl carrier protein | cytosol | 2.3.1.15 | (WP_002085555.1 or WP_002014306.1) or (IIG_RS05155 and IIG_RS06785) | -
palmitoyl-1-acylglycerol-3-phosphate O-acyltransferase | 1-hexadecanoyl-sn-glycerol 3-phosphate + Palmitoyl-CoA (n-C16:0CoA) -> CoA + 1,2-dihexadecanoyl-sn-glycerol 3-phosphate | cytosol | 2.3.1.51 | WP_002091412.1 or IIG_RS13380 or IIG_RS28565 or WP_002165888.1 | -
CDP-diacylglycerol synthetase (n-C16:0) | CTP + H+ + 1,2-dihexadecanoyl-sn-glycerol 3-phosphate -> CDP-1,2-dihexadecanoylglycerol + Diphosphate | cytosol | 2.7.7.41 | IIG_RS05310 or WP_002088171.1 | -
Phosphatidylglycerol synthase (n-C16:0) | CDP-1,2-dihexadecanoylglycerol + Glycerol 3-phosphate -> CMP + H+ + Phosphatidylglycerophosphate (dihexadecanoyl, n-C16:0) | cytosol | 2.7.8.5 | IIG_RS05765 or WP_002014596.1 | -
phosphatidylglycerol phosphate phosphatase (n-C16:0) | H2O + Phosphatidylglycerophosphate (dihexadecanoyl, n-C16:0) -> Phosphatidylglycerol (dihexadecanoyl, n-C16:0) + phosphate | cytosol | 3.1.3.27 | WP_002015902.1 or (IIG_RS17525 or IIG_RS00760 or IIG_RS13090) | -
Phosphatidylserine syntase (n-C16:0) | CDP-1,2-dihexadecanoylglycerol + L-serine -> CMP + H+ + phosphatidylserine (dihexadecanoyl, n-C16:0) | cytosol | 2.7.8.8 | WP_002136532.1 or WP_002011698.1 or IIG_RS11460 or IIG_RS16880 | -
Phosphatidylserine decarboxylase (n-C16:0) | H+ + phosphatidylserine (dihexadecanoyl, n-C16:0) -> CO2 + phosphatidylethanolamine (dihexadecanoyl, n-C16:0) | cytosol | 4.1.1.65 | IIG_RS02755 | -
1-hexadecanoyl-sn-glycerol 3-phosphate O-acyltransferase (n-C16:0) | 1-hexadecanoyl-sn-glycerol 3-phosphate + Palmitoyl-ACP (n-C16:0ACP) -> acyl carrier protein + 1,2-dihexadecanoyl-sn-glycerol 3-phosphate | cytosol | 2.3.1.51 | WP_002165888.1 or IIG_RS28565 or IIG_RS13380 or WP_002091412.1 | -
Lysophospholipase L1 (2-acylglycerophosphotidate, n-C16:0) | 1-hexadecanoyl-sn-glycerol 3-phosphate + H2O -> Glycerol 3-phosphate + H+ + Hexadecanoate (n-C16:0) | cytosol | 3.1.1.5 | IIG_RS00770 or IIG_RS14915 | -
glycerol-3-phosphate acyltransferase (C16:1) | Glycerol 3-phosphate + cis-hexadec-9-enoyl-[acyl-carrier protein] (n-C16:1) -> 1-hexadec-9-enoyl-sn-glycerol 3-phosphate + acyl carrier protein | cytosol | 2.3.1.15 | (WP_002085555.1 or WP_002014306.1) or (IIG_RS06785 and IIG_RS05155) | -
1-hexadec-7-enoyl-sn-glycerol 3-phosphate O-acyltransferase (n-C16:1) | 1-hexadec-9-enoyl-sn-glycerol 3-phosphate + cis-hexadec-9-enoyl-[acyl-carrier protein] (n-C16:1) -> acyl carrier protein + 1,2-dihexadec-9-enoyl-sn-glycerol 3-phosphate | cytosol | 2.3.1.51 | IIG_RS28565 or IIG_RS13380 or WP_002091412.1 or WP_002165888.1 | -
CDP-diacylglycerol synthetase (n-C16:1) | CTP + H+ + 1,2-dihexadec-9-enoyl-sn-glycerol 3-phosphate -> CDP-1,2-dihexadec-9-enoylglycerol + Diphosphate | cytosol | 2.7.7.41 | WP_002088171.1 or IIG_RS05310 | -
Phosphatidylglycerol synthase (n-C16:1) | CDP-1,2-dihexadec-9-enoylglycerol + Glycerol 3-phosphate -> CMP + H+ + Phosphatidylglycerophosphate (dihexadec-9-enoyl, n-C16:1) | cytosol | 2.7.8.5 | WP_002014596.1 or IIG_RS05765 | -
phosphatidylglycerol phosphate phosphatase (n-C16:1) | H2O + Phosphatidylglycerophosphate (dihexadec-9-enoyl, n-C16:1) -> Phosphatidylglycerol (dihexadec-9-enoyl, n-C16:1) + phosphate | cytosol | 3.1.3.27 | WP_002015902.1 or (IIG_RS13090 or IIG_RS00760 or IIG_RS17525) | -
Phosphatidylserine syntase (n-C16:1) | CDP-1,2-dihexadec-9-enoylglycerol + L-serine -> CMP + H+ + phosphatidylserine (dihexadec-9-enoyl, n-C16:1) | cytosol | 2.7.8.8 | WP_002011698.1 or IIG_RS11460 or IIG_RS16880 or WP_002136532.1 | -
Phosphatidylserine decarboxylase (n-C16:1) | H+ + phosphatidylserine (dihexadec-9-enoyl, n-C16:1) -> CO2 + phosphatidylethanolamine (dihexadec-9enoyl, n-C16:1) | cytosol | 4.1.1.65 | IIG_RS02755 | -
Lysophospholipase L1 (2-acylglycerophosphotidate, n-C16:1) | 1-hexadec-9-enoyl-sn-glycerol 3-phosphate + H2O -> Glycerol 3-phosphate + H+ + Hexadecenoate (n-C16:1) | cytosol | 3.1.1.5 | IIG_RS14915 or IIG_RS00770 | -
glycerol-3-phosphate acyltransferase (C18:0) | Glycerol 3-phosphate + Octadecanoyl-ACP (n-C18:0ACP) -> 1-octadecanoyl-sn-glycerol 3-phosphate + acyl carrier protein | cytosol | 2.3.1.15 | (WP_002014306.1 or WP_002085555.1) or (IIG_RS05155 and IIG_RS06785) | -
stearoyl-1-acylglycerol-3-phosphate O-acyltransferase | 1-octadecanoyl-sn-glycerol 3-phosphate + Stearoyl-CoA (n-C18:0CoA) -> CoA + 1,2-dioctadecanoyl-sn-glycerol 3-phosphate | cytosol | 2.3.1.51 | WP_002091412.1 or IIG_RS28565 or IIG_RS13380 or WP_002165888.1 | -
CDP-diacylglycerol synthetase (n-C18:0) | CTP + H+ + 1,2-dioctadecanoyl-sn-glycerol 3-phosphate -> CDP-1,2-dioctadecanoylglycerol + Diphosphate | cytosol | 2.7.7.41 | WP_002088171.1 or IIG_RS05310 | -
Phosphatidylglycerol synthase (n-C18:0) | CDP-1,2-dioctadecanoylglycerol + Glycerol 3-phosphate -> CMP + H+ + Phosphatidylglycerophosphate (dioctadecanoyl, n-C18:0) | cytosol | 2.7.8.5 | IIG_RS05765 or WP_002014596.1 | -
phosphatidylglycerol phosphate phosphatase (n-C18:0) | H2O + Phosphatidylglycerophosphate (dioctadecanoyl, n-C18:0) -> Phosphatidylglycerol (dioctadecanoyl, n-C18:0) + phosphate | cytosol | 3.1.3.27 | WP_002015902.1 or (IIG_RS00760 or IIG_RS17525 or IIG_RS13090) | -
Phosphatidylserine syntase (n-C18:0) | CDP-1,2-dioctadecanoylglycerol + L-serine -> CMP + H+ + phosphatidylserine (dioctadecanoyl, n-C18:0) | cytosol | 2.7.8.8 | WP_002011698.1 or IIG_RS11460 or IIG_RS16880 or WP_002136532.1 | -
Phosphatidylserine decarboxylase (n-C18:0) | H+ + phosphatidylserine (dioctadecanoyl, n-C18:0) -> CO2 + phosphatidylethanolamine (dioctadecanoyl, n-C18:0) | cytosol | 4.1.1.65 | IIG_RS02755 | -
Phosphatidate phosphatase (n-C18:0) | H2O + 1,2-dioctadecanoyl-sn-glycerol 3-phosphate -> 1,2-Diacyl-sn-glycerol (dioctadecanoyl, n-C18:0) + phosphate | cytosol | 3.1.3.4 | - | -
diacylglycerol kinase (n-C18:0) | 1,2-Diacyl-sn-glycerol (dioctadecanoyl, n-C18:0) + ATP -> ADP + H+ + 1,2-dioctadecanoyl-sn-glycerol 3-phosphate | cytosol | 2.7.1.107 | IIG_RS02935 or WP_002143170.1 or WP_002010051.1 or WP_002010525.1 | -
1-octadecanoyl-sn-glycerol 3-phosphate O-acyltransferase (n-C18:0) | 1-octadecanoyl-sn-glycerol 3-phosphate + Octadecanoyl-ACP (n-C18:0ACP) -> acyl carrier protein + 1,2-dioctadecanoyl-sn-glycerol 3-phosphate | cytosol | 2.3.1.51 | WP_002165888.1 or WP_002091412.1 or IIG_RS13380 or IIG_RS28565 | -
Lysophospholipase L1 (2-acylglycerophosphotidate, n-C18:0) | 1-octadecanoyl-sn-glycerol 3-phosphate + H2O -> Glycerol 3-phosphate + H+ + octadecanoate (n-C18:0) | cytosol | 3.1.1.5 | IIG_RS14915 or IIG_RS00770 | -
glycerol-3-phosphate acyltransferase (C18:1) | Glycerol 3-phosphate + cis-octadec-11-enoyl-[acyl-carrier protein] (n-C18:1) -> 1-octadec-11-enoyl-sn-glycerol 3-phosphate + acyl carrier protein | cytosol | 2.3.1.15 | (WP_002085555.1 or WP_002014306.1) or (IIG_RS05155 and IIG_RS06785) | -
1-octadec-7-enoyl-sn-glycerol 3-phosphate O-acyltransferase (n-C18:1) | 1-octadec-11-enoyl-sn-glycerol 3-phosphate + cis-octadec-11-enoyl-[acyl-carrier protein] (n-C18:1) -> acyl carrier protein + 1,2-dioctadec-11-enoyl-sn-glycerol 3-phosphate | cytosol | 2.3.1.51 | WP_002091412.1 or IIG_RS13380 or IIG_RS28565 or WP_002165888.1 | -
CDP-diacylglycerol synthetase (n-C18:1) | CTP + H+ + 1,2-dioctadec-11-enoyl-sn-glycerol 3-phosphate -> CDP-1,2-dioctadec-11-enoylglycerol + Diphosphate | cytosol | 2.7.7.41 | IIG_RS05310 or WP_002088171.1 | -
Phosphatidylglycerol synthase (n-C18:1) | CDP-1,2-dioctadec-11-enoylglycerol + Glycerol 3-phosphate -> CMP + H+ + Phosphatidylglycerophosphate (dioctadec-11-enoyl, n-C18:1) | cytosol | 2.7.8.5 | IIG_RS05765 or WP_002014596.1 | -
phosphatidylglycerol phosphate phosphatase (n-C18:1) | H2O + Phosphatidylglycerophosphate (dioctadec-11-enoyl, n-C18:1) -> Phosphatidylglycerol (dioctadec-11-enoyl, n-C18:1) + phosphate | cytosol | 3.1.3.27 | WP_002015902.1 or (IIG_RS00760 or IIG_RS17525 or IIG_RS13090) | -
Phosphatidylserine syntase (n-C18:1) | CDP-1,2-dioctadec-11-enoylglycerol + L-serine -> CMP + H+ + phosphatidylserine (dioctadec-11-enoyl, n-C18:1) | cytosol | 2.7.8.8 | WP_002011698.1 or IIG_RS16880 or IIG_RS11460 or WP_002136532.1 | -
Phosphatidylserine decarboxylase (n-C18:1) | H+ + phosphatidylserine (dioctadec-11-enoyl, n-C18:1) -> CO2 + phosphatidylethanolamine (dioctadec-11-enoyl, n-C18:1) | cytosol | 4.1.1.65 | IIG_RS02755 | -
Lysophospholipase L1 (2-acylglycerophosphotidate, n-C18:1) | 1-octadec-11-enoyl-sn-glycerol 3-phosphate + H2O -> Glycerol 3-phosphate + H+ + octadecenoate (n-C18:1) | cytosol | 3.1.1.5 | IIG_RS14915 or IIG_RS00770 | -
anteisopentadecanoyl-glycerol-3-phosphate O-acyltransferase | fa4coa,Anteiso-C15:0 CoA Anteisopentadecanoyl-CoA + Glycerol 3-phosphate + H+ -> 1-anteisopentadecanoyl-sn-glycerol 3-phosphate (12-methyl-tetradecanoyl, anteiso-C15) + CoA | cytosol | 2.3.1.15 | (WP_002014306.1 or WP_002085555.1) or (IIG_RS06785 and IIG_RS05155) | -
anteisopentadecanoyl-1-acylglycerol-3-phosphate O-acyltransferase | 1-anteisopentadecanoyl-sn-glycerol 3-phosphate (12-methyl-tetradecanoyl, anteiso-C15) + fa4coa,Anteiso-C15:0 CoA Anteisopentadecanoyl-CoA -> CoA + H+ + 1,2-dianteisopentadecanoyl-sn-glycerol 3-phosphate (12-methyl-tetradecanoyl, anteiso-C15) | cytosol | 2.3.1.51 | IIG_RS28565 or IIG_RS13380 or WP_002091412.1 or WP_002165888.1 | -
anteisopentadecanoyl-phosphatidate cytidylyltransferase | CTP + H+ + 1,2-dianteisopentadecanoyl-sn-glycerol 3-phosphate (12-methyl-tetradecanoyl, anteiso-C15) -> CDP-1,2-dianteisopentadecanoylglycerol (12-methyl-tetradecanoyl, anteiso-C15) + Diphosphate | cytosol | 2.7.7.41 | IIG_RS05310 or WP_002088171.1 | -
anteisopentadecanoyl-CDPdiacylglycerolsn-glycerol-3-phosphate 3-phosphatidyltransferase | CDP-1,2-dianteisopentadecanoylglycerol (12-methyl-tetradecanoyl, anteiso-C15) + Glycerol 3-phosphate -> CMP + H+ + Phosphatidylglycerophosphate (12-methyl-tetradecanoyl, anteiso-C15) | cytosol | 2.7.8.5 | IIG_RS05765 or WP_002014596.1 | -
anteisopentadecanoyl-Phosphatidylglycerophosphate phosphohydrolase | H2O + Phosphatidylglycerophosphate (12-methyl-tetradecanoyl, anteiso-C15) -> Phosphatidylglycerol (12-methyl-tetradecanoyl, anteiso-C15) + phosphate | cytosol | 3.1.3.27 | WP_002015902.1 or (IIG_RS17525 or IIG_RS00760 or IIG_RS13090) | -
anteisopentadecanoyl-CDPdiacylglycerol-serine O-phosphatidyltransferase | CDP-1,2-dianteisopentadecanoylglycerol (12-methyl-tetradecanoyl, anteiso-C15) + L-serine -> CMP + H+ + Phosphatidylserine (12-methyl-tetradecanoyl, anteiso-C15) | cytosol | 2.7.8.8 | WP_002011698.1 or IIG_RS11460 or IIG_RS16880 or WP_002136532.1 | -
anteisopentadecanoyl-phosphatidylserine decarboxylase | H+ + Phosphatidylserine (12-methyl-tetradecanoyl, anteiso-C15) -> CO2 + Phosphatidylethanolamine (12-methyl-tetradecanoyl, anteiso-C15) | cytosol | 4.1.1.65 | IIG_RS02755 | -
anteisoheptadecanoyl-glycerol-3-phosphate O-acyltransferase | fa12coa,Anteiso-C17:0 CoA Anteisoheptadecanoyl-CoA + Glycerol 3-phosphate -> 1-anteisoheptadecanoyl-sn-glycerol 3-phosphate (14-methyl-hexadecanoyl, anteiso-C17) + CoA | cytosol | 2.3.1.15 | (WP_002085555.1 or WP_002014306.1) or (IIG_RS05155 and IIG_RS06785) | -
anteisoheptadecanoyl-1-acylglycerol-3-phosphate O-acyltransferase | 1-anteisoheptadecanoyl-sn-glycerol 3-phosphate (14-methyl-hexadecanoyl, anteiso-C17) + fa12coa,Anteiso-C17:0 CoA Anteisoheptadecanoyl-CoA -> CoA + 1,2-dianteisoheptadecanoyl-sn-glycerol 3-phosphate (14-methyl-hexadecanoyl, anteiso-C17) | cytosol | 2.3.1.51 | WP_002165888.1 or WP_002091412.1 or IIG_RS28565 or IIG_RS13380 | -
anteisoheptadecanoyl-phosphatidate cytidylyltransferase | CTP + H+ + 1,2-dianteisoheptadecanoyl-sn-glycerol 3-phosphate (14-methyl-hexadecanoyl, anteiso-C17) -> CDP-1,2-dianteisoheptadecanoylglycerol (14-methyl-hexadecanoyl, anteiso-C17) + Diphosphate | cytosol | 2.7.7.41 | IIG_RS05310 or WP_002088171.1 | -
anteisoheptadecanoyl-CDPdiacylglycerolsn-glycerol-3-phosphate 3-phosphatidyltransferase | CDP-1,2-dianteisoheptadecanoylglycerol (14-methyl-hexadecanoyl, anteiso-C17) + Glycerol 3-phosphate -> CMP + H+ + Phosphatidylglycerophosphate (14-methyl-hexadecanoyl, anteiso-C17) | cytosol | 2.7.8.5 | WP_002014596.1 or IIG_RS05765 | -
anteisoheptadecanoyl-Phosphatidylglycerophosphate phosphohydrolase | H2O + Phosphatidylglycerophosphate (14-methyl-hexadecanoyl, anteiso-C17) -> Phosphatidylglycerol (14-methyl-hexadecanoyl, anteiso-C17) + phosphate | cytosol | 3.1.3.27 | WP_002015902.1 or (IIG_RS13090 or IIG_RS17525 or IIG_RS00760) | -
anteisoheptadecanoyl-CDPdiacylglycerol-serine O-phosphatidyltransferase | CDP-1,2-dianteisoheptadecanoylglycerol (14-methyl-hexadecanoyl, anteiso-C17) + L-serine -> CMP + H+ + Phosphatidylserine (14-methyl-hexadecanoyl, anteiso-C17) | cytosol | 2.7.8.8 | WP_002136532.1 or WP_002011698.1 or IIG_RS16880 or IIG_RS11460 | -
anteisoheptadecanoyl-phosphatidylserine decarboxylase | H+ + Phosphatidylserine (14-methyl-hexadecanoyl, anteiso-C17) -> CO2 + Phosphatidylethanolamine (14-methyl-hexadecanoyl, anteiso-C17) | cytosol | 4.1.1.65 | IIG_RS02755 | -
anteisoheptadecanoyl-phosphatidic acid phosphatase | H2O + 1,2-dianteisoheptadecanoyl-sn-glycerol 3-phosphate (14-methyl-hexadecanoyl, anteiso-C17) -> 1,2-Dianteisoheptadecanoyl-sn-glycerol + phosphate | cytosol | 3.1.3.4 | - | -
anteisoheptadecanoyl-UDP-glucosyltransferase (monoglucosyl) | 1,2-Dianteisoheptadecanoyl-sn-glycerol + UDPglucose <-> H+ + Monoglucosyl-1,2 dianteisoheptadecanoylglycerol + UDP | cytosol | - | IIG_RS26370 | -
anteisoheptadecanoyl-UDP-glucosyltransferase (diglucosyl) | Monoglucosyl-1,2 dianteisoheptadecanoylglycerol + UDPglucose <-> Diglucosyl-1,2 dianteisoheptadecanoylglycerol + H+ + UDP | cytosol | - | IIG_RS26370 | -
anteisoheptadecanoyl-Diacylglycerol kinase | 1,2-Dianteisoheptadecanoyl-sn-glycerol + ATP -> ADP + H+ + 1,2-dianteisoheptadecanoyl-sn-glycerol 3-phosphate (14-methyl-hexadecanoyl, anteiso-C17) | cytosol | 2.7.1.107 | WP_002143170.1 or WP_002010051.1 or WP_002010525.1 or IIG_RS02935 | -
isotetradecanoyl-glycerol-3-phosphate O-acyltransferase | Glycerol 3-phosphate + H+ + fa1coa,Iso-C14:0 CoA Isotetradecanoyl-CoA -> 1-isotetradecanoyl-sn-glycerol 3-phosphate (12-methyl-tridecanoyl, iso-C14) + CoA | cytosol | 2.3.1.15 | (WP_002014306.1 or WP_002085555.1) or (IIG_RS06785 and IIG_RS05155) | -